Lactobacillus reuteri strain 484_32 (Tjmoutinho/Lactobacillus): Pentose phosphate pathway
Organism: Limosilactobacillus reuteri
13 reactions and 20 genes.
The model file names no subsystems; reactions are grouped by the subsystem or pathway that their identifiers have in BiGG, VMH, KEGG or MetaCyc, so a group may be only a fragment of its pathway.

1. ATP:D-ribose 5-phosphotransferase, EC 2.7.1.15
   ATP + D-Ribose <=> ADP + H+ + ribose-5-phosphate  (cytosol)
   Genes: 1598_._176_._peg_._2648 or 1598_._176_._peg_._474 or 1598_._176_._peg_._644

2. ATP:D-ribose-5-phosphate diphosphotransferase, EC 2.7.6.1
   ATP + ribose-5-phosphate <=> AMP + H+ + PRPP  (cytosol)
   Genes: 1598_._176_._peg_._1526 or 1598_._176_._peg_._2146 or 1598_._176_._peg_._2925

3. D-Ribose 1,5-phosphomutase, EC 5.4.2.2, 5.4.2.7
   Ribose 1-phosphate <=> ribose-5-phosphate  (cytosol)
   Genes: (1598_._176_._peg_._2683 or 1598_._176_._peg_._451) or 1598_._176_._peg_._571

4. ATP:2-dehydro-3-deoxy-D-gluconate 6-phosphotransferase, EC 2.7.1.178, 2.7.1.45
   ATP + 2-keto-3-deoxygluconate <=> ADP + H+ + 2-Keto-3-deoxy-6-phosphogluconate  (cytosol)
   Genes: 1598_._176_._peg_._2105 or 1598_._176_._peg_._628

5. 2-Deoxy-D-ribose 1-phosphate 1,5-phosphomutase, EC 5.4.2.7
   deoxyribose-1-phosphate <=> deoxyribose-5-phosphate  (cytosol)
   Genes: 1598_._176_._peg_._2683 or 1598_._176_._peg_._451

6. 2-deoxy-D-ribose-5-phosphate acetaldehyde-lyase (D-glyceraldehyde-3-phosphate-forming), EC 4.1.2.4
   deoxyribose-5-phosphate <=> Acetaldehyde + Glyceraldehyde3-phosphate  (cytosol)
   Genes: 1598_._176_._peg_._1656 or 1598_._176_._peg_._2682

7. Deoxyribokinase, EC 2.7.1.15
   ADP + H+ + deoxyribose-5-phosphate <=> ATP + Thyminose  (cytosol)
   Genes: 1598_._176_._peg_._2648 or 1598_._176_._peg_._474 or 1598_._176_._peg_._644

8. ATP:D-Gluconate 6-phosphotransferase, EC 2.7.1.12
   ATP + GLCN <=> ADP + H+ + 6-Phospho-D-gluconate  (cytosol)
   Genes: (1598_._176_._peg_._1922 or 1598_._176_._peg_._1925) or (1598_._176_._peg_._1922 or 1598_._176_._peg_._1925)

9. 6-Phospho-D-gluconate:NADP+ 2-oxidoreductase (decarboxylating), EC 1.1.1.351, 1.1.1.44
   NADP + 6-Phospho-D-gluconate => NADPH + CO2 + D-Ribulose5-phosphate  (cytosol)
   Genes: 1598_._176_._peg_._897

10. D-Ribulose-5-phosphate 3-epimerase, EC 5.1.3.1
   D-Ribulose5-phosphate <=> D-Xylulose5-phosphate  (cytosol)
   Genes: 1598_._176_._peg_._2735

11. D-Xylulose 5-phosphate D-glyceraldehyde-3-phosphate-lyase (adding phosphate; acetyl-phosphate-forming), EC 4.1.2.22, 4.1.2.9
   Phosphate + D-Xylulose5-phosphate => H2O + Glyceraldehyde3-phosphate + Acetylphosphate  (cytosol)
   Genes: 1598_._176_._peg_._876

12. beta-D-Glucose-6-phosphate:NADP+ 1-oxoreductase, EC 1.1.1.49
   NADP + beta-D-Glucose 6-phosphate <=> NADPH + H+ + 6-phospho-D-glucono-1-5-lactone  (cytosol)
   Genes: 1598_._176_._peg_._896

13. 6-Phospho-D-glucono-1,5-lactone lactonohydrolase, EC 3.1.1.31
   H2O + 6-phospho-D-glucono-1-5-lactone => H+ + 6-Phospho-D-gluconate  (cytosol)
   Genes: 1598_._176_._peg_._2114

Genes: 1598_._176_._peg_._2648, 1598_._176_._peg_._474, 1598_._176_._peg_._644, 1598_._176_._peg_._2105, 1598_._176_._peg_._628, 1598_._176_._peg_._2735, 1598_._176_._peg_._2114, 1598_._176_._peg_._2683, 1598_._176_._peg_._451, 1598_._176_._peg_._1656, 1598_._176_._peg_._2682, 1598_._176_._peg_._1526, 1598_._176_._peg_._2146, 1598_._176_._peg_._2925, 1598_._176_._peg_._897, 1598_._176_._peg_._876, 1598_._176_._peg_._1922, 1598_._176_._peg_._1925, 1598_._176_._peg_._896, 1598_._176_._peg_._571